Gut microbiome atlas model msp_0110: Valine, leucine and isoleucine biosynthesis
Organism: Bilophila wadsworthia (metagenomic species pangenome msp_0110)
14 reactions.
The model file names no subsystems; reactions are grouped by the subsystem or pathway that their identifiers have in BiGG, VMH, KEGG or MetaCyc, so a group may be only a fragment of its pathway.

1. rxn00735, EC 1.1.1.85
   NADH + CO2 + 2-Oxobutyrate <-> NAD + D-erythro-3-Methylmalate  (cytosol)

2. rxn02751
   H2O + Citraconate <-> D-erythro-3-Methylmalate  (cytosol)

3. L-Valine:pyruvate aminotransferase, EC 2.6.1.66
   Pyruvate + L-Valine <-> L-Alanine + 3-Methyl-2-oxobutanoate  (cytosol)

4. 3-Carboxy-3-hydroxy-4-methylpentanoate 3-methyl-2-oxobutanoate-lyase, EC 2.3.3.13, 4.1.3.12
   H2O + Acetyl-CoA + 3-Methyl-2-oxobutanoate -> CoA + H+ + 2-Isopropylmalate  (cytosol)

5. 2-Isopropylmalate hydro-lyase, EC 4.2.1.33
   2-Isopropylmalate <-> H2O + 2-Isopropylmaleate  (cytosol)

6. 3-Isopropylmalate hydro-lyase, EC 4.2.1.33
   3-Isopropylmalate <-> H2O + 2-Isopropylmaleate  (cytosol)

7. 3-Isopropylmalate:NAD+ oxidoreductase, EC 1.1.1.85
   NAD + 3-Isopropylmalate <-> NADH + H+ + 2-isopropyl-3-oxosuccinate  (cytosol)

8. (R)-2,3-Dihydroxy-3-methylbutanoate:NADP+ oxidoreductase, EC 1.1.1.86
   NADPH + H+ + 2-Oxo-3-hydroxyisovalerate -> NADP + 2,3-Dihydroxy-isovalerate  (cytosol)

9. rxn05109, EC 2.3.3.-, 2.3.1.182
   H2O + Pyruvate + Acetyl-CoA -> CoA + H+ + D-Citramalate  (cytosol)

10. (R)-2-Methylmalate hydro-lyase, EC 4.2.1.35
   D-Citramalate <-> H2O + Citraconate  (cytosol)

11. 2-aceto-2-hydroxybutanoate synthase, EC 4.1.3.18
   Pyruvate + H+ + 2-Oxobutyrate -> CO2 + 2-Aceto-2-hydroxybutanoate  (cytosol)

12. (S)-2-Aceto-2-hydroxybutanoate:NADP+ oxidoreductase (isomerizing), EC 1.1.1.86, 5.4.99.3
   2-Aceto-2-hydroxybutanoate <-> (R)-3-Hydroxy-3-methyl-2-oxopentanoate  (cytosol)

13. (R)-2,3-Dihydroxy-3-methylpentanoate:NADP+ oxidoreductase, EC 1.1.1.86
   NADPH + H+ + (R)-3-Hydroxy-3-methyl-2-oxopentanoate -> NADP + 2,3-Dihydroxy-3-methylvalerate  (cytosol)

14. (R)-2,3-Dihydroxy-3-methylpentanoate hydro-lyase, EC 4.2.1.9
   2,3-Dihydroxy-3-methylvalerate -> H2O + 3MOP  (cytosol)